# Metabolic pathways - Glycine max (soybean) (part 10 of 14)
KEGG pathway gmx01100
Organism: Glycine max (soybean) (Eukaryotes > Plants > Eudicots > Pea family)
The steps and any description are KEGG's general ones. This genome's genes are matched to them by orthology.

[Further reactions]
  Guanine <=> GMP. GMP + Diphosphate <=> Guanine + 5-Phospho-alpha-D-ribose 1-diphosphate (R01229, EC 2.4.2.8). Catalysed by hypoxanthine phosphoribosyltransferase: 100037484, 100797406.
  Guanosine <=> Xanthosine. Guanosine + H2O <=> Xanthosine + Ammonia (R02145, EC 3.5.4.15). Catalysed by guanosine deaminase: 100305493, 100305603, 100500436, 100527067, 100785018, 100816644, 100820230.
  Xanthine <=> Xanthosine 5'-phosphate. Xanthosine 5'-phosphate + Diphosphate <=> Xanthine + 5-Phospho-alpha-D-ribose 1-diphosphate (R02142, EC 2.4.2.8). Catalysed by hypoxanthine phosphoribosyltransferase: 100037484, 100797406.
  Xanthosine 5'-phosphate <=> Xanthosine. Xanthosine 5'-phosphate + H2O <=> Xanthosine + Orthophosphate (R02719, EC 3.1.3.5). Catalysed by 5'/3'-nucleotidase: 100776267, 100779772, 100785738, 100790833, 100792340, 100808698, 100814744.
  1,7-Dimethylxanthine <=> 1,7-Dimethyluric acid. 1,7-Dimethylxanthine + Oxygen + H2O <=> 1,7-Dimethyluric acid + Hydrogen peroxide (R07977, EC 1.17.3.2). Catalysed by xanthine dehydrogenase/oxidase: 100800309, 100816689.
  dGTP <=> dGMP. dGTP + H2O <=> dGMP + Diphosphate (R01855, EC 3.6.1.-). Catalysed by XTP/dITP diphosphohydrolase: 100782385, 100808776.
  Deoxyguanosine <=> dGMP. dGMP + H2O <=> Deoxyguanosine + Orthophosphate (R01968, EC 3.1.3.5, 3.1.3.89). Catalysed by 5'/3'-nucleotidase: 100776267, 100779772, 100785738, 100790833, 100792340, 100808698, 100814744; 5'-deoxynucleotidase: 100784513, 100789619, 100798792, 100819398.
  Dihydrofolate <=> Folate. Dihydrofolate + NAD+ <=> Folate + NADH + H+ (R02235, EC 1.5.1.3). Catalysed by dihydrofolate reductase / thymidylate synthase: 100786311, 100786329, 100788658, DHFR-TS.
  Folate <=> Tetrahydrofolate. Tetrahydrofolate + 2 NAD+ <=> Folate + 2 NADH + 2 H+ (R00937, EC 1.5.1.3). Catalysed by dihydrofolate reductase / thymidylate synthase: 100786311, 100786329, 100788658, DHFR-TS.
  Tetrahydrofolate <=> 10-Formyltetrahydrofolate. 10-Formyltetrahydrofolate + H2O <=> Formate + Tetrahydrofolate (R00944, EC 3.5.1.10). Catalysed by formyltetrahydrofolate deformylase: 100780134, 100780793, 100791905, 100809779.
  Folinic acid <=> 5,10-Methenyltetrahydrofolate. ATP + Folinic acid + H+ <=> ADP + Orthophosphate + 5,10-Methenyltetrahydrofolate (R02301, EC 6.3.3.2). Catalysed by 5-formyltetrahydrofolate cyclo-ligase: 100527426, 100777775, 100797707.
  Tetrahydrofolate <=> 10-Formyltetrahydrofolate. L-Methionyl-tRNA + 10-Formyltetrahydrofolate <=> Tetrahydrofolate + N-Formylmethionyl-tRNA (R03940, EC 2.1.2.9). Catalysed by methionyl-tRNA formyltransferase: 100798000.
  Tetrahydrofolate <=> 5,10-Methenyltetrahydrofolate. 5'-Phosphoribosylglycinamide + 5,10-Methenyltetrahydrofolate + H2O <=> 5'-Phosphoribosyl-N-formylglycinamide + Tetrahydrofolate (R04326, EC 2.1.2.2). Catalysed by phosphoribosylglycinamide formyltransferase: 100784486, PUR3.
  Folate <=> Tetrahydrofolate. Tetrahydrofolate + 2 NADP+ <=> Folate + 2 NADPH + 2 H+ (R00940, EC 1.5.1.3). Catalysed by dihydrofolate reductase / thymidylate synthase: 100786311, 100786329, 100788658, DHFR-TS.
  Dihydrofolate <=> Folate. Dihydrofolate + NADP+ <=> Folate + NADPH + H+ (R02236, EC 1.5.1.3). Catalysed by dihydrofolate reductase / thymidylate synthase: 100786311, 100786329, 100788658, DHFR-TS.
  Methanethiol <=> Hydrogen sulfide. Methanethiol + Oxygen + H2O <=> Hydrogen sulfide + Formaldehyde + Hydrogen peroxide (R01851, EC 1.8.3.4). Catalysed by methanethiol oxidase: 100788278, 100794235, 100813286, 606297.
  Thiosulfate <=> Sulfite. Thiosulfate + Cyanide ion <=> Sulfite + Thiocyanate (R01931, EC 2.8.1.1). Catalysed by thiosulfate/3-mercaptopyruvate sulfurtransferase: 100796802, 100798053.
  Sulfate <=> Adenylyl sulfate. ADP + Sulfate <=> Orthophosphate + Adenylyl sulfate (R00530, EC 2.7.7.5). Catalysed by sulfate adenylyltransferase (ADP) / adenylylsulfatase: 100799719.
  ADP <=> AMP. ADP + H2O <=> AMP + Orthophosphate (R00122, EC 3.6.1.5). Catalysed by apyrase: 100780748, 100806446, 100807287, 102665764; apyrase: GS52, 100784833, 100786073, 100787491, 100804818, 100811625.
  AMP <=> Adenosine. ATP + Adenosine <=> ADP + AMP (R00185, EC 2.7.1.20). Catalysed by adenosine kinase: 100780391, 100789494, 100801737, 100810561.
  AMP <=> Adenine. AMP + Diphosphate <=> Adenine + 5-Phospho-alpha-D-ribose 1-diphosphate (R00190, EC 2.4.2.7). Catalysed by adenine phosphoribosyltransferase: 100305792, 100306411, 100499904, 100526858, 100775389, 100777103, 100790431, 100791569, 100810609, 100818276.
  ATP <=> AMP. ATP + H2O <=> AMP + Diphosphate (R00087, EC 3.6.1.9). Catalysed by ectonucleotide pyrophosphatase/phosphodiesterase family member 1/3: 100789438, 100793652, 100800630.
  dATP <=> dADP. dATP + Pyruvate <=> dADP + Phosphoenolpyruvate (R01138, EC 2.7.1.40). Catalysed by pyruvate kinase: 100037452, 100776984, 100780404, 100780644, 100781158, 100787043, 100790331, 100790371, 100797214, 100799747, 100801466, 100802271, 100803036, 100804313, 100807615, 100807864, 100809327, 100815822, 100818193, 102667965, PK3, 547791.
  dADP <=> dAMP. ATP + dAMP <=> ADP + dADP (R01547, EC 2.7.4.3). Catalysed by adenylate kinase: 100777619, 100779881, 100784021, 100784111, 100784319, 100790268, 100791848, 100796331, 100814972, 100818561, 100818830, 102666238; adenylate kinase: 100306226, 100810701.
  dAMP <=> Deoxyadenosine. dAMP + H2O <=> Deoxyadenosine + Orthophosphate (R02088, EC 3.1.3.5, 3.1.3.89). Catalysed by 5'/3'-nucleotidase: 100776267, 100779772, 100785738, 100790833, 100792340, 100808698, 100814744; 5'-deoxynucleotidase: 100784513, 100789619, 100798792, 100819398.
  Sulfate <=> Adenylyl sulfate. Adenylyl sulfate + H2O <=> AMP + Sulfate (R00531, EC 3.6.2.1). Catalysed by sulfate adenylyltransferase (ADP) / adenylylsulfatase: 100799719.
  Sulfite <=> Sulfate. Sulfite + Oxygen + H2O <=> Sulfate + Hydrogen peroxide (R00533, EC 1.8.3.1). Catalysed by sulfite oxidase: 100787558, 100808993.
  S-Sulfanylglutathione <=> Sulfite. S-Sulfanylglutathione + Oxygen + H2O <=> Glutathione + Sulfite (R08678, EC 1.13.11.18). Catalysed by sulfur dioxygenase: GLYII-6 (100780846), GLYII-10 (100796796).
  L-Methionine <=> Methanethiol. L-Methionine + H2O <=> Methanethiol + Ammonia + 2-Oxobutanoate (R00654, EC 4.4.1.11). Catalysed by methionine-gamma-lyase: 100777207, 100781016, 100808736.
  L-Methionine <=> 4-Methylthio-2-oxobutanoic acid. L-Methionine + Indolepyruvate <=> 4-Methylthio-2-oxobutanoic acid + L-Tryptophan (R12055, EC 2.6.1.-). Catalysed by aromatic aminotransferase: 100776219, 100803887.
  Phytyl diphosphate <=> Geranylgeranyl diphosphate. Geranylgeranyl diphosphate + 3 H+ + 3 NADPH <=> Phytyl diphosphate + 3 NADP+ (R02063, EC 1.3.1.83). Catalysed by geranylgeranyl diphosphate/geranylgeranyl-bacteriochlorophyllide a reductase: 100779933, 100787525, 100814603.
  1-(5'-Phosphoribosyl)-5-amino-4-imidazolecarboxamide <=> 5-Amino-4-imidazolecarboxyamide. 1-(5'-Phosphoribosyl)-5-amino-4-imidazolecarboxamide + Diphosphate <=> 5-Amino-4-imidazolecarboxyamide + 5-Phospho-alpha-D-ribose 1-diphosphate (R04378, EC 2.4.2.7). Catalysed by adenine phosphoribosyltransferase: 100305792, 100306411, 100499904, 100526858, 100775389, 100777103, 100790431, 100791569, 100810609, 100818276.
  IMP <=> Hypoxanthine. IMP + Diphosphate <=> Hypoxanthine + 5-Phospho-alpha-D-ribose 1-diphosphate (R01132, EC 2.4.2.8). Catalysed by hypoxanthine phosphoribosyltransferase: 100037484, 100797406.
  Dimethylallyl diphosphate <=> tRNA containing 6-isopentenyladenosine. Dimethylallyl diphosphate + tRNA adenine <=> Diphosphate + tRNA containing 6-isopentenyladenosine (R01122, EC 2.5.1.75). Catalysed by tRNA dimethylallyltransferase: 100792690, 100808814.
  Dimethylallyl diphosphate <=> Isopentenyladenosine-5'-triphosphate. Dimethylallyl diphosphate + ATP <=> Isopentenyladenosine-5'-triphosphate + Diphosphate (R08051, EC 2.5.1.112). Catalysed by adenylate dimethylallyltransferase (cytokinin synthase): 100777757, 100778430, 100779563, 100782474, 100799145, 100799520, 100803964, 100812928, 100813761, 100817288, IPT (547754).
  Isopentenyladenosine-5'-triphosphate <=> trans-Zeatin riboside triphosphate. Isopentenyladenosine-5'-triphosphate + [Reduced NADPH---hemoprotein reductase] + Oxygen <=> trans-Zeatin riboside triphosphate + [Oxidized NADPH---hemoprotein reductase] + H2O (R08053). Catalysed by cytokinin trans-hydroxylase: 100785623, 100812567.
  3-Methyl-2-oxobutanoic acid <=> [Dihydrolipoyllysine-residue (2-methylpropanoyl)transferase] S-(2-methylpropanoyl)dihydrolipoyllysine. 3-Methyl-2-oxobutanoic acid + Enzyme N6-(lipoyl)lysine <=> [Dihydrolipoyllysine-residue (2-methylpropanoyl)transferase] S-(2-methylpropanoyl)dihydrolipoyllysine + CO2 (R01701, EC 1.2.4.4). Catalysed by 2-oxoisovalerate dehydrogenase E1 component subunit alpha: 100779198, 100789693, 100796766; 2-oxoisovalerate dehydrogenase E1 component subunit beta: 100780597, 100802853.
  2-Oxobutanoate <=> 2-(alpha-Hydroxypropyl)thiamine diphosphate. 2-Oxobutanoate + Thiamin diphosphate <=> 2-(alpha-Hydroxypropyl)thiamine diphosphate + CO2 (R10996, EC 1.2.4.4). Catalysed by 2-oxoisovalerate dehydrogenase E1 component subunit alpha: 100779198, 100789693, 100796766; 2-oxoisovalerate dehydrogenase E1 component subunit beta: 100780597, 100802853.
  2-(alpha-Hydroxypropyl)thiamine diphosphate <=> Enzyme N6-(S-propyldihydrolipoyl)lysine. 2-(alpha-Hydroxypropyl)thiamine diphosphate + Enzyme N6-(lipoyl)lysine <=> Enzyme N6-(S-propyldihydrolipoyl)lysine + Thiamin diphosphate (R10997, EC 1.2.4.4). Catalysed by 2-oxoisovalerate dehydrogenase E1 component subunit alpha: 100779198, 100789693, 100796766; 2-oxoisovalerate dehydrogenase E1 component subunit beta: 100780597, 100802853.
  (S)-3-Methyl-2-oxopentanoic acid <=> [Dihydrolipoyllysine-residue (2-methylpropanoyl)transferase] S-(2-methylbutanoyl)dihydrolipoyllysine. (S)-3-Methyl-2-oxopentanoic acid + Enzyme N6-(lipoyl)lysine <=> [Dihydrolipoyllysine-residue (2-methylpropanoyl)transferase] S-(2-methylbutanoyl)dihydrolipoyllysine + CO2 (R04225, EC 1.2.4.4). Catalysed by 2-oxoisovalerate dehydrogenase E1 component subunit alpha: 100779198, 100789693, 100796766; 2-oxoisovalerate dehydrogenase E1 component subunit beta: 100780597, 100802853.
  (S)-2-Methylbutanoyl-CoA <=> [Dihydrolipoyllysine-residue (2-methylpropanoyl)transferase] S-(2-methylbutanoyl)dihydrolipoyllysine. (S)-2-Methylbutanoyl-CoA + Enzyme N6-(dihydrolipoyl)lysine <=> CoA + [Dihydrolipoyllysine-residue (2-methylpropanoyl)transferase] S-(2-methylbutanoyl)dihydrolipoyllysine (R03174, EC 2.3.1.168). Catalysed by 2-oxoisovalerate dehydrogenase E2 component (dihydrolipoyl transacylase): 100776242, 100778785.
  alpha-D-Glucose <=> D-Fructose (R00878, EC 5.3.1.5). Catalysed by xylose isomerase: 100804624.
  D-Fructose <=> D-Fructose 6-phosphate. ATP + D-Fructose <=> ADP + D-Fructose 6-phosphate (R00760, EC 2.7.1.1, 2.7.1.4). Catalysed by hexokinase: 100776994, 100782127, 100783175, 100783774, 100783775, 100786100, 100786385, 100790064, 100796939, 100796995, 100808324, 100813589, 100817266, 100819464; fructokinase: 100775586, 100778752, 100780082, 100791294, 100792618, 100796471, 100797023, 100803713, 100812560, 100814192, 100816740, 100818404.
  D-Fructose 1-phosphate <=> Glycerone phosphate. D-Fructose 1-phosphate <=> Glycerone phosphate + D-Glyceraldehyde (R02568, EC 4.1.2.13). Catalysed by fructose-bisphosphate aldolase, class I: 100527532, 100775844, 100778363, 100783089, 100786504, 100792394, 100795446, 100798677, 100802732, 100815070, 100818383, 100818915, FBA.
  alpha-D-Glucose <=> beta-D-Glucose (R01602, EC 5.1.3.3). Catalysed by aldose 1-epimerase: 100776238, 100779602, 100781853, 100798975, 100803092, 100806956, 100807070, 100809972, 102659620.
  beta-D-Glucose <=> beta-D-Glucose 6-phosphate. ATP + beta-D-Glucose <=> ADP + beta-D-Glucose 6-phosphate (R01600, EC 2.7.1.1). Catalysed by hexokinase: 100776994, 100782127, 100783175, 100783774, 100783775, 100786100, 100786385, 100790064, 100796939, 100796995, 100808324, 100813589, 100817266, 100819464.
  CTP <=> CMP. CTP + H2O <=> CMP + Diphosphate (R00515, EC 3.6.1.9). Catalysed by ectonucleotide pyrophosphatase/phosphodiesterase family member 1/3: 100789438, 100793652, 100800630.
  CMP <=> Cytidine. CMP + H2O <=> Cytidine + Orthophosphate (R00511, EC 3.1.3.5, 3.1.3.91). Catalysed by 5'/3'-nucleotidase: 100776267, 100779772, 100785738, 100790833, 100792340, 100808698, 100814744; 7-methylguanosine nucleotidase: 100815584.
  Cytidine <=> Uridine. Cytidine + H2O <=> Uridine + Ammonia (R01878, EC 3.5.4.5). Catalysed by cytidine deaminase: 100780880, 100783628, 100787103, 100795350, 102659836.
  Uridine <=> Uracil. Uridine + H2O <=> Uracil + D-Ribose (R01080, EC 3.2.2.3). Catalysed by uridine nucleosidase: 100787563, 100787754, 100804545, 100818908.
  Malonate <=> Malonyl-CoA. ATP + Malonate + CoA <=> AMP + Diphosphate + Malonyl-CoA (R12300, EC 6.2.1.76, 6.2.1.-). Catalysed by malonyl-CoA/methylmalonyl-CoA synthetase: 100810130, 100813324.
  Uracil <=> Pseudouridine 5'-phosphate. Uracil + D-Ribose 5-phosphate <=> Pseudouridine 5'-phosphate + H2O (R01055, EC 4.2.1.70). Catalysed by pseudouridylate synthase: 100795266.
  CMP <=> Cytidine. ATP + Cytidine <=> ADP + CMP (R00513, EC 2.7.1.48). Catalysed by uridine kinase: 100527893, 100777904, 100780005, 100781286, 100786137, 100792258, 100797542, 100798205, 100803122, 100803453, 100811230, 100816209.
  CMP <=> Cytidine. UTP + Cytidine <=> UDP + CMP (R00516). Catalysed by uridine kinase: 100527893, 100777904, 100780005, 100781286, 100786137, 100792258, 100797542, 100798205, 100803122, 100803453, 100811230, 100816209.
  CMP <=> Cytidine. GTP + Cytidine <=> GDP + CMP (R00517, EC 2.7.1.48). Catalysed by uridine kinase: 100527893, 100777904, 100780005, 100781286, 100786137, 100792258, 100797542, 100798205, 100803122, 100803453, 100811230, 100816209.
  CMP <=> Cytidine. dATP + Cytidine <=> dADP + CMP (R01548). Catalysed by uridine kinase: 100527893, 100777904, 100780005, 100781286, 100786137, 100792258, 100797542, 100798205, 100803122, 100803453, 100811230, 100816209.
  CMP <=> Cytidine. dGTP + Cytidine <=> dGDP + CMP (R02091). Catalysed by uridine kinase: 100527893, 100777904, 100780005, 100781286, 100786137, 100792258, 100797542, 100798205, 100803122, 100803453, 100811230, 100816209.
  CMP <=> Cytidine. dCTP + Cytidine <=> dCDP + CMP (R02371). Catalysed by uridine kinase: 100527893, 100777904, 100780005, 100781286, 100786137, 100792258, 100797542, 100798205, 100803122, 100803453, 100811230, 100816209.
  CMP <=> Cytidine. dUTP + Cytidine <=> dUDP + CMP (R02372). Catalysed by uridine kinase: 100527893, 100777904, 100780005, 100781286, 100786137, 100792258, 100797542, 100798205, 100803122, 100803453, 100811230, 100816209.
  CTP <=> CDP. CTP + H2O <=> CDP + Orthophosphate (R00569, EC 3.6.1.5). Catalysed by apyrase: 100780748, 100806446, 100807287, 102665764; apyrase: GS52, 100784833, 100786073, 100787491, 100804818, 100811625.
  CDP <=> CMP. ATP + CMP <=> ADP + CDP (R00512, EC 2.7.4.14). Catalysed by UMP-CMP kinase: 100306603, 100500111, 100777369, 100806842.
  CDP <=> CMP. CDP + H2O <=> CMP + Orthophosphate (R00514, EC 3.6.1.5). Catalysed by apyrase: 100780748, 100806446, 100807287, 102665764; apyrase: GS52, 100784833, 100786073, 100787491, 100804818, 100811625.
  dCTP <=> dCMP. dCTP + H2O <=> dCMP + Diphosphate (R01668, EC 3.6.1.12). Catalysed by dCTP diphosphatase: 100306684, 100500214, 100500294, 100527076, 100784040, 100798010, 106798062.
  UTP <=> UDP. UTP + H2O <=> UDP + Orthophosphate (R00159, EC 3.6.1.5). Catalysed by apyrase: 100780748, 100806446, 100807287, 102665764; apyrase: GS52, 100784833, 100786073, 100787491, 100804818, 100811625.
  dUDP <=> dUMP. ATP + dUMP <=> ADP + dUDP (R02098, EC 2.7.4.9). Catalysed by dTMP kinase: 100778161.
  dUMP <=> dCMP. dCMP + H2O <=> dUMP + Ammonia (R01663, EC 3.5.4.12). Catalysed by dCMP deaminase: 100792003.
  Cadaverine <=> 5-Aminopentanal. Cadaverine + H2O + Oxygen <=> 5-Aminopentanal + Ammonia + Hydrogen peroxide (R06740, EC 1.4.3.21). Catalysed by primary-amine oxidase: 100778802, 100781472, 100783091, 100798399, 100798722, 100799555, 100800090, 100802062, 100802589, 100804651, 100817454, 100817473, 100819571, PAO1 (547524), DAO (548000).
  L-Pipecolate <=> Delta1-Piperideine-2-carboxylate. L-Pipecolate + NAD+ <=> Delta1-Piperideine-2-carboxylate + NADH + H+ (R02201, EC 1.5.1.1). Catalysed by 1-piperideine-2-carboxylate/1-pyrroline-2-carboxylate reductase [NAD(P)H]: 100804363.
  (S)-2,3,4,5-Tetrahydropyridine-2-carboxylate <=> L-Pipecolate. L-Pipecolate + Oxygen <=> (S)-2,3,4,5-Tetrahydropyridine-2-carboxylate + Hydrogen peroxide (R02204, EC 1.5.3.7). Catalysed by sarcosine oxidase / L-pipecolate oxidase: 100789864.
  L-Serine <=> D-Serine (R00589, EC 5.1.1.18). Catalysed by serine racemase: 100799758.
  L-Serine <=> 5,10-Methylenetetrahydromethanopterin. L-Serine + 5,6,7,8-Tetrahydromethanopterin <=> 5,10-Methylenetetrahydromethanopterin + Glycine + H2O (R09099, EC 2.1.2.1). Catalysed by glycine hydroxymethyltransferase: SHMT, 100305381, 100499634, 100499635, 100776419, 100779843, 100793208, 100799472, 100810926, 100812952, 100815417, 100816213.
  Chitin <=> N-Acetyl-D-glucosamine. Chitin + H2O <=> N-Acetyl-D-glucosamine + Chitin (R01206, EC 3.2.1.14). Catalysed by chitinase: 100527091, 100776582, 100777663, 100778526, 100781412, 100783329, 100785250, 100785900, 100787511, 100790609, 100793019, 100793466, 100794556, 100794579, 100796155, 100796220, 100801689, 100804105, 100805117, 100805655, 100809864, 100810348, 100810929, 100815291, 100817108, 100818728, 547449, 547454; basic endochitinase B: 100799642, CHIA1 (547572).
  Chitin <=> Chitobiose. Chitin + H2O <=> Chitobiose + Chitin (R02334, EC 3.2.1.14). Catalysed by chitinase: 100527091, 100776582, 100777663, 100778526, 100781412, 100783329, 100785250, 100785900, 100787511, 100790609, 100793019, 100793466, 100794556, 100794579, 100796155, 100796220, 100801689, 100804105, 100805117, 100805655, 100809864, 100810348, 100810929, 100815291, 100817108, 100818728, 547449, 547454; basic endochitinase B: 100799642, CHIA1.
  Chitobiose <=> N-Acetyl-D-glucosamine. Chitobiose + H2O <=> 2 N-Acetyl-D-glucosamine (R00022, EC 3.2.1.52). Catalysed by hexosaminidase: 100527041, 100776871, 100785536, 100786953, 100790700, 100814818.
  Uroporphyrinogen I <=> Coproporphyrinogen I. Uroporphyrinogen I <=> Coproporphyrinogen I + 4 CO2 (R04972, EC 4.1.1.37). Catalysed by uroporphyrinogen decarboxylase: 100800753, 100803496, 100807032, 100817154.
  Protoporphyrin <=> Magnesium protoporphyrin. ATP + Protoporphyrin + Magnesium cation + H2O <=> ADP + Orthophosphate + Magnesium protoporphyrin + 2 H+ (R03877, EC 6.6.1.1). Catalysed by magnesium chelatase subunit H: 100787735, 100806079, CHLH (548043); magnesium chelatase subunit D: 100775919, 100816614; magnesium chelatase subunit I: 100781940, CHLI (100784256), 100801560, 100815274.
  Magnesium protoporphyrin <=> Magnesium protoporphyrin monomethyl ester. S-Adenosyl-L-methionine + Magnesium protoporphyrin <=> S-Adenosyl-L-homocysteine + Magnesium protoporphyrin monomethyl ester (R04237, EC 2.1.1.11). Catalysed by magnesium-protoporphyrin O-methyltransferase: 100817017, 100819913.
  Links NADPH + Magnesium protoporphyrin monomethyl ester and NADP+ + Divinylprotochlorophyllide. Magnesium protoporphyrin monomethyl ester + 3 NADPH + 3 H+ + 3 Oxygen <=> Divinylprotochlorophyllide + 3 NADP+ + 5 H2O (R10068, EC 1.14.13.81). Catalysed by magnesium-protoporphyrin IX monomethyl ester (oxidative) cyclase: 100527925, 100805393.
  Protochlorophyllide <=> Chlorophyllide. Chlorophyllide + NADP+ <=> Protochlorophyllide + NADPH + H+ (R03845, EC 1.3.1.33). Catalysed by protochlorophyllide reductase: 100785637, 100804565.
  Chlorophyllide <=> Chlorophyll a. Chlorophyll a + H2O <=> Chlorophyllide + Phytol (R05618, EC 3.1.1.14). Catalysed by chlorophyllase: 100790901, 100807959, 100808490, 100820123.
  Chlorophyllide <=> Chlorophyll a. Chlorophyllide + Phytyl diphosphate <=> Chlorophyll a + Diphosphate (R06284, EC 2.5.1.62). Catalysed by chlorophyll/bacteriochlorophyll a synthase: 100779167, 100787459, 100800348.
  Chlorophyllide <=> 7(1)-Hydroxychlorophyllide a. Chlorophyllide + Oxygen + NADPH + H+ <=> 7(1)-Hydroxychlorophyllide a + H2O + NADP+ (R08203, EC 1.14.13.122). Catalysed by chlorophyllide a oxygenase: 100780485, 100805998, 100806298, 100820586.
  7(1)-Hydroxychlorophyllide a <=> Chlorophyllide b. 7(1)-Hydroxychlorophyllide a + Oxygen + NADPH + H+ <=> Chlorophyllide b + 2 H2O + NADP+ (R08204, EC 1.14.13.122). Catalysed by chlorophyllide a oxygenase: 100780485, 100805998, 100806298, 100820586.
  7(1)-Hydroxychlorophyllide a <=> Chlorophyllide b. 7(1)-Hydroxychlorophyllide a + NAD+ <=> Chlorophyllide b + NADH + H+ (R08914, EC 1.1.1.294). Catalysed by chlorophyll(ide) b reductase: NYC1_1 (100784978), NYC1_2 (100797007), 100797874.
  7(1)-Hydroxychlorophyllide a <=> Chlorophyllide b. 7(1)-Hydroxychlorophyllide a + NADP+ <=> Chlorophyllide b + NADPH + H+ (R08915, EC 1.1.1.294). Catalysed by chlorophyll(ide) b reductase: NYC1_1, NYC1_2, 100797874.
  Divinylprotochlorophyllide <=> Protochlorophyllide. Divinylprotochlorophyllide + NADPH + H+ <=> Protochlorophyllide + NADP+ (R06896, EC 1.3.1.75). Catalysed by divinyl chlorophyllide a 8-vinyl-reductase: 100780482, 100813325.
  Heme <=> Heme O. Heme + H2O + trans,trans-Farnesyl diphosphate <=> Heme O + Diphosphate (R07411, EC 2.5.1.141). Catalysed by heme o synthase: 100806314.
  Heme O <=> Heme A. Heme O + H2O + 2 Acceptor <=> Heme A + 2 Reduced acceptor (R07412, EC 1.17.99.9). Catalysed by heme a synthase: 100784443, 100786107.
  Heme <=> Biliverdin. Heme + 6 Reduced ferredoxin + 3 Oxygen + 6 H+ <=> Biliverdin + Fe2+ + CO + 6 Oxidized ferredoxin + 3 H2O (R11579, EC 1.14.15.20). Catalysed by heme oxygenase (biliverdin-producing, ferredoxin): HO1 (547612), HO3 (547613).
  L-Proline <=> 1-Pyrroline-2-carboxylate. L-Proline + NAD+ <=> 1-Pyrroline-2-carboxylate + NADH + H+ (R01246, EC 1.5.1.1). Catalysed by 1-piperideine-2-carboxylate/1-pyrroline-2-carboxylate reductase [NAD(P)H]: 100804363.
  L-Proline <=> 1-Pyrroline-2-carboxylate. L-Proline + NADP+ <=> 1-Pyrroline-2-carboxylate + NADPH + H+ (R01249, EC 1.5.1.1). Catalysed by 1-piperideine-2-carboxylate/1-pyrroline-2-carboxylate reductase [NAD(P)H]: 100804363.
  L-Proline <=> Hydroxyproline. L-Proline + 2-Oxoglutarate + Oxygen <=> Hydroxyproline + Succinate + CO2 (R01252, EC 1.14.11.2). Catalysed by prolyl 4-hydroxylase: 100527885, 100775302, 100775928, 100776115, 100782154, 100783075, 100794585, 100795761, 100796794, 100798201, 100804652, 100805097, 100806046, 100809996, 100811068, 100811904, 100813618, 100816628, 100818586, 100818794, 100819289, 100820384, 100820606.
  Hydroxyproline <=> L-1-Pyrroline-3-hydroxy-5-carboxylate. Hydroxyproline + NAD+ <=> L-1-Pyrroline-3-hydroxy-5-carboxylate + NADH + H+ (R03291, EC 1.5.1.2). Catalysed by pyrroline-5-carboxylate reductase: 100784362, P5CR.
  Hydroxyproline <=> L-1-Pyrroline-3-hydroxy-5-carboxylate. Hydroxyproline + NADP+ <=> L-1-Pyrroline-3-hydroxy-5-carboxylate + NADPH + H+ (R03293, EC 1.5.1.2). Catalysed by pyrroline-5-carboxylate reductase: 100784362, P5CR.
  alpha-D-Ribose 1-phosphate <=> D-Ribose 5-phosphate (R01057, EC 5.4.2.2). Catalysed by phosphoglucomutase: 100778321, 100780166, 100801499, 100802730, 100802789, 106798415.
  UMP <=> UTP. UTP + H2O <=> UMP + Diphosphate (R00662, EC 3.6.1.9). Catalysed by ectonucleotide pyrophosphatase/phosphodiesterase family member 1/3: 100789438, 100793652, 100800630.
  UMP <=> Uridine. UMP + H2O <=> Uridine + Orthophosphate (R00963, EC 3.1.3.5). Catalysed by 5'/3'-nucleotidase: 100776267, 100779772, 100785738, 100790833, 100792340, 100808698, 100814744.
  UMP <=> Uracil. UMP + Diphosphate <=> Uracil + 5-Phospho-alpha-D-ribose 1-diphosphate (R00966, EC 2.4.2.9). Catalysed by uracil phosphoribosyltransferase: 100797537, 100797953.
  UMP <=> Uridine. UTP + Uridine <=> UDP + UMP (R00967). Catalysed by uridine kinase: 100527893, 100777904, 100780005, 100781286, 100786137, 100792258, 100797542, 100798205, 100803122, 100803453, 100811230, 100816209.
  UMP <=> Uridine. GTP + Uridine <=> GDP + UMP (R00968, EC 2.7.1.48). Catalysed by uridine kinase: 100527893, 100777904, 100780005, 100781286, 100786137, 100792258, 100797542, 100798205, 100803122, 100803453, 100811230, 100816209.
  UMP <=> Uridine. ITP + Uridine <=> IDP + UMP (R00970). Catalysed by uridine kinase: 100527893, 100777904, 100780005, 100781286, 100786137, 100792258, 100797542, 100798205, 100803122, 100803453, 100811230, 100816209.
  UMP <=> Uridine. dGTP + Uridine <=> dGDP + UMP (R01880). Catalysed by uridine kinase: 100527893, 100777904, 100780005, 100781286, 100786137, 100792258, 100797542, 100798205, 100803122, 100803453, 100811230, 100816209.
  UMP <=> Uridine. dTTP + Uridine <=> dTDP + UMP (R02097). Catalysed by uridine kinase: 100527893, 100777904, 100780005, 100781286, 100786137, 100792258, 100797542, 100798205, 100803122, 100803453, 100811230, 100816209.
  UMP <=> Uridine. dCTP + Uridine <=> dCDP + UMP (R02327). Catalysed by uridine kinase: 100527893, 100777904, 100780005, 100781286, 100786137, 100792258, 100797542, 100798205, 100803122, 100803453, 100811230, 100816209.
  UMP <=> Uridine. dUTP + Uridine <=> dUDP + UMP (R02332). Catalysed by uridine kinase: 100527893, 100777904, 100780005, 100781286, 100786137, 100792258, 100797542, 100798205, 100803122, 100803453, 100811230, 100816209.
  Riboflavin <=> FMN. FMN + H2O <=> Riboflavin + Orthophosphate (R00548, EC 3.1.3.102, 3.1.3.2). Catalysed by tartrate-resistant acid phosphatase type 5: 100787655, 100789603, 100793835, 100807560, 100813453, 100816294, 100817359, 100818610, PAP (606505); FMN hydrolase / 5-amino-6-(5-phospho-D-ribitylamino)uracil phosphatase: 100527586, 100790345; riboflavin kinase / FMN hydrolase: 100791323, 100801888, 100806927, 100811525.
  FAD <=> FMN. FAD + H2O <=> AMP + FMN (R00160, EC 3.6.1.18, 3.6.1.9). Catalysed by ectonucleotide pyrophosphatase/phosphodiesterase family member 1/3: 100789438, 100793652, 100800630; ADP-ribose/FAD diphosphatase: 100777180, 100783108, 100808417.
  Thiamin diphosphate <=> Thiamin monophosphate. Thiamin diphosphate + H2O <=> Thiamin monophosphate + Orthophosphate (R00615, EC 3.6.1.15, 3.6.1.-). Catalysed by nucleoside-triphosphatase: 100527302; ribosome biogenesis GTPase / thiamine phosphate phosphatase: 100796145, 100801862.
  Thiamin diphosphate <=> Thiamin triphosphate. Thiamin diphosphate + ADP <=> Thiamin triphosphate + AMP (R11319, EC 2.7.4.3). Catalysed by adenylate kinase: 100777619, 100779881, 100784021, 100784111, 100784319, 100790268, 100791848, 100796331, 100814972, 100818561, 100818830, 102666238.
  1-Phosphatidyl-D-myo-inositol <=> Inositol 1-phosphate. 1-Phosphatidyl-D-myo-inositol + H2O <=> Inositol 1-phosphate + 1,2-Diacyl-sn-glycerol (R03332, EC 3.1.4.11, 3.1.4.3). Catalysed by phospholipase C: 100778146, 100781490, 100786332, 100789421, 100796378, 100805391, 100813744, 100816313; phosphatidylinositol phospholipase C, delta: 100037460, 100776483, 100777010, 100784534, 100786997, 100788788, 100799027, 100803394, 100803435, 100817915, 100820253, 547863, 547864, 547865.
  Inositol 1-phosphate <=> myo-Inositol. Inositol 1-phosphate + H2O <=> myo-Inositol + Orthophosphate (R01185, EC 3.1.3.25). Catalysed by myo-inositol-1(or 4)-monophosphatase: 100796770; inositol-phosphate phosphatase / L-galactose 1-phosphate phosphatase: 100790820, 100799849, 100817591; inositol-phosphate phosphatase / L-galactose 1-phosphate phosphatase / histidinol-phosphatase: 100527811.
  myo-Inositol + CDP-diacylglycerol <=> 1-Phosphatidyl-D-myo-inositol. CDP-diacylglycerol + myo-Inositol <=> CMP + 1-Phosphatidyl-D-myo-inositol (R01802, EC 2.7.8.11). Catalysed by CDP-diacylglycerol--inositol 3-phosphatidyltransferase: 100797963, 100798168.
  1-Phosphatidyl-D-myo-inositol <=> 1-Phosphatidyl-1D-myo-inositol 3-phosphate. ATP + 1-Phosphatidyl-D-myo-inositol <=> ADP + 1-Phosphatidyl-1D-myo-inositol 3-phosphate (R03362, EC 2.7.1.137). Catalysed by phosphatidylinositol 3-kinase: 100778348, 547983.
  1-Phosphatidyl-D-myo-inositol <=> 1-Phosphatidyl-1D-myo-inositol 3-phosphate. 1-Phosphatidyl-1D-myo-inositol 3-phosphate + H2O <=> 1-Phosphatidyl-D-myo-inositol + Orthophosphate (R03363, EC 3.1.3.67). Catalysed by phosphatidylinositol-3,4,5-trisphosphate 3-phosphatase and dual-specificity protein phosphatase PTEN: 100784003, 100799214, 100801622, 100807702, 100809938.
  1-Phosphatidyl-D-myo-inositol <=> 1-Phosphatidyl-1D-myo-inositol 4-phosphate. 1-Phosphatidyl-1D-myo-inositol 4-phosphate + H2O <=> 1-Phosphatidyl-D-myo-inositol + Orthophosphate (R11680, EC 3.1.3.-). Catalysed by phosphatidylinositol 4-phosphatase: 100780963, 100784981, 100796999.
  1-Phosphatidyl-1D-myo-inositol 4-phosphate <=> 1-Phosphatidyl-D-myo-inositol 4,5-bisphosphate. 1-Phosphatidyl-D-myo-inositol 4,5-bisphosphate + H2O <=> 1-Phosphatidyl-1D-myo-inositol 4-phosphate + Orthophosphate (R04404, EC 3.1.3.36). Catalysed by inositol polyphosphate 5-phosphatase INPP5B/F: 100798039; synaptojanin: 100780455, 100799000.
  (GlcN)1 (Ino(acyl)-P)1 (Man)4 (EtN)1 (P)1 <=> (GlcN)1 (Ino(acyl)-P)1 (Man)4 (EtN)2 (P)2. Phosphatidylethanolamine + G00140 <=> 1,2-Diacyl-sn-glycerol + G00141 (R05923, EC 2.7.-.-). Catalysed by GPI ethanolamine phosphate transferase 2/3 subunit F: 100527266.
  (GlcN)1 (Ino(acyl)-P)1 (Man)4 (EtN)2 (P)2 <=> (GlcN)1 (Ino(acyl)-P)1 (Man)4 (EtN)3 (P)3. Phosphatidylethanolamine + G00141 <=> 1,2-Diacyl-sn-glycerol + G00151 (R05924, EC 2.7.-.-). Catalysed by GPI ethanolamine phosphate transferase 2/3 subunit F: 100527266; ethanolamine phosphate transferase 2 subunit G: 100791027.
  Menaquinone <=> Menaquinol. Menaquinone + H+ + NADH <=> Menaquinol + NAD+ (R02964, EC 1.6.5.2). Catalysed by NAD(P)H dehydrogenase (quinone): 100305601, 100499662, 100499870, 100500685, 100780853, 100783867, 100788328, 100788868, 100789057, 100793045, 100795209, 100796228, 100796760, 100799672, 100803804, 100805113, 100807532, 100809187, 100809530, 100811224, 100815952, 100820239, 102662143.
